Arginine Biosynthesis in Staphylococcus aureus subsp. aureus MRSA252
Subsystem of Staphylococcus_aureus_subsp._aureus_MRSA252_SEED_model (yw595/SEED), a genome-scale metabolic model of Staphylococcus aureus subsp. aureus MRSA252. It holds 8 reactions and 8 genes.

1. Acetyl-CoA:L-glutamate N-acetyltransferase (rxn00192), EC 2.3.1.1
   Acetyl-CoA + L-Glutamate → CoA + H+ + N-Acetyl-L-glutamate  (cytosol)
   Genes: peg.172

2. N2-Acetyl-L-ornithine:L-glutamate N-acetyltransferase (rxn01636), EC 2.3.1.35
   L-Glutamate + N-Acetylornithine ⇌ Ornithine + N-Acetyl-L-glutamate  (cytosol)
   Genes: peg.172

3. Carbamoyl-phosphate:L-ornithine carbamoyltransferase (rxn01019), EC 2.1.3.3
   Ornithine + Carbamoylphosphate → Phosphate + 2 H+ + Citrulline  (cytosol)
   Genes: (peg.2571) or (peg.1073)

4. L-Citrulline:L-aspartate ligase (AMP-forming) (rxn01434), EC 6.3.4.5
   ATP + L-Aspartate + Citrulline ⇌ PPi + AMP + L-Argininosuccinate  (cytosol)
   Genes: peg.864

5. N-(L-Argininosuccinate) arginie-lyase (rxn00802), EC 4.3.2.1
   L-Argininosuccinate ⇌ L-Arginine + Fumarate  (cytosol)
   Genes: peg.863

6. N2-Acetyl-L-ornithine amidohydrolase (rxn00469), EC 3.5.1.16
   H2O + N-Acetylornithine ⇌ Acetate + Ornithine  (cytosol)
   Genes: peg.1991

7. ATP:N-acetyl-L-glutamate 5-phosphotransferase (rxn01917), EC 2.7.2.8
   ATP + H+ + N-Acetyl-L-glutamate ⇌ ADP + n-acetylglutamyl-phosphate  (cytosol)
   Genes: peg.171

8. N-Acetyl-L-glutamate-5-semialdehyde:NADP+ 5-oxidoreductase (rxn02465), EC 1.2.1.38
   NADPH + n-acetylglutamyl-phosphate → NADP + Phosphate + 2-Acetamido-5-oxopentanoate  (cytosol)
   Genes: peg.173